Yoonia_vestfoldensis (zimmermann-kogadeeva-group/Practical_Metabolic_modelling): Transport, Inner Membrane (part 2 of 2)
Organism: Yoonia vestfoldensis
176 reactions and 128 genes.
The model file names no subsystems; reactions are grouped by the subsystem or pathway that their identifiers have in BiGG, VMH, KEGG or MetaCyc, so a group may be only a fragment of its pathway.

reaction | equation | compartment | EC | gene rule | PMID
Phosphatidylethanolamine transport via ABC system (n-C16:1, periplasm) | ATP [cytosol] + H2O [cytosol] + Phosphatidylethanolamine (dihexadec-9enoyl, n-C16:1) [cytosol] → ADP [cytosol] + H+ [cytosol] + Phosphatidylethanolamine (dihexadec-9enoyl, n-C16:1) [periplasm] + Phosphate [cytosol] | several | - | 314232_SAMN02436109_GCA_000152785_01171 or 314232_SAMN02436109_GCA_000152785_01814 or 314232_SAMN02436109_GCA_000152785_02434 | -
Phosphatidylethanolamine transport via ABC system (n-C18:0, periplasm) | ATP [cytosol] + H2O [cytosol] + Phosphatidylethanolamine (dioctadecanoyl, n-C18:0) [cytosol] → ADP [cytosol] + H+ [cytosol] + Phosphatidylethanolamine (dioctadecanoyl, n-C18:0) [periplasm] + Phosphate [cytosol] | several | - | 314232_SAMN02436109_GCA_000152785_01171 or 314232_SAMN02436109_GCA_000152785_01814 or 314232_SAMN02436109_GCA_000152785_02434 | -
Phosphatidylethanolamine transport via ABC system (n-C18:1, periplasm) | ATP [cytosol] + H2O [cytosol] + Phosphatidylethanolamine (dioctadec-11-enoyl, n-C18:1) [cytosol] → ADP [cytosol] + H+ [cytosol] + Phosphatidylethanolamine (dioctadec-11-enoyl, n-C18:1) [periplasm] + Phosphate [cytosol] | several | - | 314232_SAMN02436109_GCA_000152785_01171 or 314232_SAMN02436109_GCA_000152785_01814 or 314232_SAMN02436109_GCA_000152785_02434 | -
Phosphatidylglycerol transport via ABC system (n-C12:0, periplasm) | ATP [cytosol] + H2O [cytosol] + Phosphatidylglycerol (didodecanoyl, n-C12:0) [cytosol] → ADP [cytosol] + H+ [cytosol] + Phosphatidylglycerol (didodecanoyl, n-C12:0) [periplasm] + Phosphate [cytosol] | several | - | 314232_SAMN02436109_GCA_000152785_01171 or 314232_SAMN02436109_GCA_000152785_01814 or 314232_SAMN02436109_GCA_000152785_02434 | -
Phosphatidylglycerol transport via ABC system (n-C14:0, periplasm) | ATP [cytosol] + H2O [cytosol] + Phosphatidylglycerol (ditetradecanoyl, n-C14:0) [cytosol] → ADP [cytosol] + H+ [cytosol] + Phosphatidylglycerol (ditetradecanoyl, n-C14:0) [periplasm] + Phosphate [cytosol] | several | - | 314232_SAMN02436109_GCA_000152785_01171 or 314232_SAMN02436109_GCA_000152785_01814 or 314232_SAMN02436109_GCA_000152785_02434 | -
Phosphatidylglycerol transport via ABC system (n-C14:1, periplasm) | ATP [cytosol] + H2O [cytosol] + Phosphatidylglycerol (ditetradec-7-enoyl, n-C14:1) [cytosol] → ADP [cytosol] + H+ [cytosol] + Phosphatidylglycerol (ditetradec-7-enoyl, n-C14:1) [periplasm] + Phosphate [cytosol] | several | - | 314232_SAMN02436109_GCA_000152785_01171 or 314232_SAMN02436109_GCA_000152785_01814 or 314232_SAMN02436109_GCA_000152785_02434 | -
Phosphatidylglycerol transport via ABC system (n-C16:0, periplasm) | ATP [cytosol] + H2O [cytosol] + Phosphatidylglycerol (dihexadecanoyl, n-C16:0) [cytosol] → ADP [cytosol] + H+ [cytosol] + Phosphatidylglycerol (dihexadecanoyl, n-C16:0) [periplasm] + Phosphate [cytosol] | several | - | 314232_SAMN02436109_GCA_000152785_01171 or 314232_SAMN02436109_GCA_000152785_01814 or 314232_SAMN02436109_GCA_000152785_02434 | -
Phosphatidylglycerol transport via ABC system (n-C16:1, periplasm) | ATP [cytosol] + H2O [cytosol] + Phosphatidylglycerol (dihexadec-9-enoyl, n-C16:1) [cytosol] → ADP [cytosol] + H+ [cytosol] + Phosphatidylglycerol (dihexadec-9-enoyl, n-C16:1) [periplasm] + Phosphate [cytosol] | several | - | 314232_SAMN02436109_GCA_000152785_01171 or 314232_SAMN02436109_GCA_000152785_01814 or 314232_SAMN02436109_GCA_000152785_02434 | -
Phosphatidylglycerol transport via ABC system (n-C18:0, periplasm) | ATP [cytosol] + H2O [cytosol] + Phosphatidylglycerol (dioctadecanoyl, n-C18:0) [cytosol] → ADP [cytosol] + H+ [cytosol] + Phosphatidylglycerol (dioctadecanoyl, n-C18:0) [periplasm] + Phosphate [cytosol] | several | - | 314232_SAMN02436109_GCA_000152785_01171 or 314232_SAMN02436109_GCA_000152785_01814 or 314232_SAMN02436109_GCA_000152785_02434 | -
Phosphatidylglycerol transport via ABC system (n-C18:1, periplasm) | ATP [cytosol] + H2O [cytosol] + Phosphatidylglycerol (dioctadec-11-enoyl, n-C18:1) [cytosol] → ADP [cytosol] + H+ [cytosol] + Phosphatidylglycerol (dioctadec-11-enoyl, n-C18:1) [periplasm] + Phosphate [cytosol] | several | - | 314232_SAMN02436109_GCA_000152785_01171 or 314232_SAMN02436109_GCA_000152785_01814 or 314232_SAMN02436109_GCA_000152785_02434 | -
Phosphatidylglycerophosphate transport via ABC system (n-C12:0, periplasm) | ATP [cytosol] + H2O [cytosol] + Phosphatidylglycerophosphate (didodecanoyl, n-C12:0) [cytosol] → ADP [cytosol] + H+ [cytosol] + Phosphatidylglycerophosphate (didodecanoyl, n-C12:0) [periplasm] + Phosphate [cytosol] | several | - | 314232_SAMN02436109_GCA_000152785_01171 or 314232_SAMN02436109_GCA_000152785_01814 or 314232_SAMN02436109_GCA_000152785_02434 | -
Phosphatidylglycerophosphate transport via ABC system (n-C14:0, periplasm) | ATP [cytosol] + H2O [cytosol] + Phosphatidylglycerophosphate (ditetradecanoyl, n-C14:0) [cytosol] → ADP [cytosol] + H+ [cytosol] + Phosphatidylglycerophosphate (ditetradecanoyl, n-C14:0) [periplasm] + Phosphate [cytosol] | several | - | 314232_SAMN02436109_GCA_000152785_01171 or 314232_SAMN02436109_GCA_000152785_01814 or 314232_SAMN02436109_GCA_000152785_02434 | -
Phosphatidylglycerophosphate transport via ABC system (n-C14:1, periplasm) | ATP [cytosol] + H2O [cytosol] + Phosphatidylglycerophosphate (ditetradec-7-enoyl, n-C14:1) [cytosol] → ADP [cytosol] + H+ [cytosol] + Phosphatidylglycerophosphate (ditetradec-7-enoyl, n-C14:1) [periplasm] + Phosphate [cytosol] | several | - | 314232_SAMN02436109_GCA_000152785_01171 or 314232_SAMN02436109_GCA_000152785_01814 or 314232_SAMN02436109_GCA_000152785_02434 | -
Phosphatidylglycerophosphate transport via ABC system (n-C16:0, periplasm) | ATP [cytosol] + H2O [cytosol] + Phosphatidylglycerophosphate (dihexadecanoyl, n-C16:0) [cytosol] → ADP [cytosol] + H+ [cytosol] + Phosphatidylglycerophosphate (dihexadecanoyl, n-C16:0) [periplasm] + Phosphate [cytosol] | several | - | 314232_SAMN02436109_GCA_000152785_01171 or 314232_SAMN02436109_GCA_000152785_01814 or 314232_SAMN02436109_GCA_000152785_02434 | -
Phosphatidylglycerophosphate transport via ABC system (n-C16:1, periplasm) | ATP [cytosol] + H2O [cytosol] + Phosphatidylglycerophosphate (dihexadec-9-enoyl, n-C16:1) [cytosol] → ADP [cytosol] + H+ [cytosol] + Phosphatidylglycerophosphate (dihexadec-9-enoyl, n-C16:1) [periplasm] + Phosphate [cytosol] | several | - | 314232_SAMN02436109_GCA_000152785_01171 or 314232_SAMN02436109_GCA_000152785_01814 or 314232_SAMN02436109_GCA_000152785_02434 | -
Phosphatidylglycerophosphate transport via ABC system (n-C18:0, periplasm) | ATP [cytosol] + H2O [cytosol] + Phosphatidylglycerophosphate (dioctadecanoyl, n-C18:0) [cytosol] → ADP [cytosol] + H+ [cytosol] + Phosphatidylglycerophosphate (dioctadecanoyl, n-C18:0) [periplasm] + Phosphate [cytosol] | several | - | 314232_SAMN02436109_GCA_000152785_01171 or 314232_SAMN02436109_GCA_000152785_01814 or 314232_SAMN02436109_GCA_000152785_02434 | -
Phosphatidylglycerophosphate transport via ABC system (n-C18:1, periplasm) | ATP [cytosol] + H2O [cytosol] + Phosphatidylglycerophosphate (dioctadec-11-enoyl, n-C18:1) [cytosol] → ADP [cytosol] + H+ [cytosol] + Phosphatidylglycerophosphate (dioctadec-11-enoyl, n-C18:1) [periplasm] + Phosphate [cytosol] | several | - | 314232_SAMN02436109_GCA_000152785_01171 or 314232_SAMN02436109_GCA_000152785_01814 or 314232_SAMN02436109_GCA_000152785_02434 | -
Phenol transport in via proton symport (periplasm) | H+ [periplasm] + Phenol [periplasm] → H+ [cytosol] + Phenol [cytosol] | several | - | - | -
H+/Propionate symporter (periplasm) | H+ [periplasm] + Propionate (n-C3:0) [periplasm] → H+ [cytosol] + Propionate (n-C3:0) [cytosol] | several | - | 314232_SAMN02436109_GCA_000152785_02110 | -
Na+/Propionate symporter (periplasm) | Sodium [periplasm] + Propionate (n-C3:0) [periplasm] → Sodium [cytosol] + Propionate (n-C3:0) [cytosol] | several | - | 314232_SAMN02436109_GCA_000152785_02110 | -
Propanol transport in via proton symport (periplasm) | H+ [periplasm] + 1-Propanol [periplasm] → H+ [cytosol] + 1-Propanol [cytosol] | several | - | - | -
L-Prolinylglycine (Pro-Gly) transport via ABC system (periplasm) | ATP [cytosol] + H2O [cytosol] + L-Prolinylglycine [periplasm] → ADP [cytosol] + H+ [cytosol] + Phosphate [cytosol] + L-Prolinylglycine [cytosol] | several | - | (314232_SAMN02436109_GCA_000152785_00015 and 314232_SAMN02436109_GCA_000152785_02404) or (314232_SAMN02436109_GCA_000152785_00011 and 314232_SAMN02436109_GCA_000152785_00013 and 314232_SAMN02436109_GCA_000152785_01248 and 314232_SAMN02436109_GCA_000152785_01251) or (314232_SAMN02436109_GCA_000152785_00015 and 314232_SAMN02436109_GCA_000152785_01249 and 314232_SAMN02436109_GCA_000152785_02404 and 314232_SAMN02436109_GCA_000152785_02405) | -
L-proline transport via ABC system (periplasm) | ATP [cytosol] + H2O [cytosol] + L-Proline [periplasm] → ADP [cytosol] + H+ [cytosol] + Phosphate [cytosol] + L-Proline [cytosol] | several | - | (314232_SAMN02436109_GCA_000152785_02650 and 314232_SAMN02436109_GCA_000152785_02651 and 314232_SAMN02436109_GCA_000152785_02652 and 314232_SAMN02436109_GCA_000152785_02653) or (314232_SAMN02436109_GCA_000152785_00952 and 314232_SAMN02436109_GCA_000152785_00953 and 314232_SAMN02436109_GCA_000152785_00954 and 314232_SAMN02436109_GCA_000152785_00955 and 314232_SAMN02436109_GCA_000152785_00956) | -
Putrescine transport via ABC system (periplasm) | ATP [cytosol] + H2O [cytosol] + Putrescine [periplasm] → ADP [cytosol] + H+ [cytosol] + Phosphate [cytosol] + Putrescine [cytosol] | several | 3.6.3.31 | 314232_SAMN02436109_GCA_000152785_01281 or 314232_SAMN02436109_GCA_000152785_02157 or (314232_SAMN02436109_GCA_000152785_00026 and 314232_SAMN02436109_GCA_000152785_00889) or (314232_SAMN02436109_GCA_000152785_00698 and 314232_SAMN02436109_GCA_000152785_00889) or (314232_SAMN02436109_GCA_000152785_00698 and 314232_SAMN02436109_GCA_000152785_02157) or (314232_SAMN02436109_GCA_000152785_00887 and 314232_SAMN02436109_GCA_000152785_00889) or (314232_SAMN02436109_GCA_000152785_00026 and 314232_SAMN02436109_GCA_000152785_00028 and 314232_SAMN02436109_GCA_000152785_00889) or (314232_SAMN02436109_GCA_000152785_00026 and 314232_SAMN02436109_GCA_000152785_00698 and 314232_SAMN02436109_GCA_000152785_00889) or (314232_SAMN02436109_GCA_000152785_00027 and 314232_SAMN02436109_GCA_000152785_00887 and 314232_SAMN02436109_GCA_000152785_00888) or (314232_SAMN02436109_GCA_000152785_00887 and 314232_SAMN02436109_GCA_000152785_00888 and 314232_SAMN02436109_GCA_000152785_00889) or (314232_SAMN02436109_GCA_000152785_00887 and 314232_SAMN02436109_GCA_000152785_00888 and 314232_SAMN02436109_GCA_000152785_00889 and 314232_SAMN02436109_GCA_000152785_02160) or (314232_SAMN02436109_GCA_000152785_01281 and 314232_SAMN02436109_GCA_000152785_01282 and 314232_SAMN02436109_GCA_000152785_01283 and 314232_SAMN02436109_GCA_000152785_01284) | -
Pyruvate reversible transport via proton symport (periplasm) | H+ [periplasm] + Pyruvate [periplasm] → H+ [cytosol] + Pyruvate [cytosol] | several | - | 314232_SAMN02436109_GCA_000152785_02110 | -
Pyruvate transport via sodium symport | Sodium [periplasm] + Pyruvate [periplasm] → Sodium [cytosol] + Pyruvate [cytosol] | several | - | 314232_SAMN02436109_GCA_000152785_02110 | -
R 3 Hydroxyphenyl acid transport diffusion C90   periplasm | 3 Hydroxy 9 phenylnonanoic acid [periplasm] ⇌ 3 Hydroxy 9 phenylnonanoic acid [cytosol] | several | - | - | -
D-ribose transport via ABC system (periplasm) | ATP [cytosol] + H2O [cytosol] + D-Ribose [periplasm] → ADP [cytosol] + H+ [cytosol] + Phosphate [cytosol] + D-Ribose [cytosol] | several | 3.6.3.17 | 314232_SAMN02436109_GCA_000152785_01743 or 314232_SAMN02436109_GCA_000152785_01744 or (314232_SAMN02436109_GCA_000152785_00453 and 314232_SAMN02436109_GCA_000152785_02888) or (314232_SAMN02436109_GCA_000152785_00454 and 314232_SAMN02436109_GCA_000152785_01744) or (314232_SAMN02436109_GCA_000152785_00489 and 314232_SAMN02436109_GCA_000152785_02888) or (314232_SAMN02436109_GCA_000152785_00491 and 314232_SAMN02436109_GCA_000152785_01744) or (314232_SAMN02436109_GCA_000152785_01363 and 314232_SAMN02436109_GCA_000152785_01725) or (314232_SAMN02436109_GCA_000152785_01743 and 314232_SAMN02436109_GCA_000152785_01745) or (314232_SAMN02436109_GCA_000152785_00489 and 314232_SAMN02436109_GCA_000152785_00490 and 314232_SAMN02436109_GCA_000152785_02888) or (314232_SAMN02436109_GCA_000152785_01725 and 314232_SAMN02436109_GCA_000152785_01727 and 314232_SAMN02436109_GCA_000152785_01743) | -
Salmochelin S4 transport via ABC system periplasm | ATP [cytosol] + H2O [cytosol] + Salmochelin-S4 [cytosol] → ADP [cytosol] + H+ [cytosol] + Phosphate [cytosol] + Salmochelin-S4 [periplasm] | several | - | 314232_SAMN02436109_GCA_000152785_00037 | -
L-serine export via facilitated transport | L-Serine [cytosol] → L-Serine [periplasm] | several | - | 314232_SAMN02436109_GCA_000152785_02385 | -
Sulfite transport via ABC system (periplasm) | ATP [cytosol] + H2O [cytosol] + Sulfite [periplasm] → ADP [cytosol] + H+ [cytosol] + Phosphate [cytosol] + Sulfite [cytosol] | several | - | 314232_SAMN02436109_GCA_000152785_02416 | -
Sulfate transport via sodium symport | Sodium [periplasm] + Sulfate [periplasm] → Sodium [cytosol] + Sulfate [cytosol] | several | - | 314232_SAMN02436109_GCA_000152785_00309 | -
Sulfoacetate transport via ABC system (periplasm) | ATP [cytosol] + H2O [cytosol] + Sulfoacetate [periplasm] → ADP [cytosol] + H+ [cytosol] + Phosphate [cytosol] + Sulfoacetate [cytosol] | several | - | 314232_SAMN02436109_GCA_000152785_00140 or 314232_SAMN02436109_GCA_000152785_02098 | -
Taurine transport via ABC system (periplasm) | ATP [cytosol] + H2O [cytosol] + Taurine [periplasm] → ADP [cytosol] + H+ [cytosol] + Phosphate [cytosol] + Taurine [cytosol] | several | 3.6.3.36 | 314232_SAMN02436109_GCA_000152785_00140 or 314232_SAMN02436109_GCA_000152785_01341 or 314232_SAMN02436109_GCA_000152785_02098 or (314232_SAMN02436109_GCA_000152785_01341 and 314232_SAMN02436109_GCA_000152785_02098) | -
Thiocyanate transport via diffusion  periplasm to periplasm | Thiocyanate [periplasm] ⇌ Thiocyanate [cytosol] | several | - | none (spontaneous) | -
Thiamine transport via ABC system (periplasm) | ATP [cytosol] + H2O [cytosol] + Thiamin [periplasm] → ADP [cytosol] + H+ [cytosol] + Phosphate [cytosol] + Thiamin [cytosol] | several | - | 314232_SAMN02436109_GCA_000152785_02387 and 314232_SAMN02436109_GCA_000152785_02388 and 314232_SAMN02436109_GCA_000152785_02389 | -
L-threonine transport via ABC system (periplasm) | ATP [cytosol] + H2O [cytosol] + L-Threonine [periplasm] → ADP [cytosol] + H+ [cytosol] + Phosphate [cytosol] + L-Threonine [cytosol] | several | - | (314232_SAMN02436109_GCA_000152785_00152 and 314232_SAMN02436109_GCA_000152785_00153 and 314232_SAMN02436109_GCA_000152785_02050) or (314232_SAMN02436109_GCA_000152785_00152 and 314232_SAMN02436109_GCA_000152785_01549 and 314232_SAMN02436109_GCA_000152785_02050 and 314232_SAMN02436109_GCA_000152785_02051) or (314232_SAMN02436109_GCA_000152785_00152 and 314232_SAMN02436109_GCA_000152785_02050 and 314232_SAMN02436109_GCA_000152785_02051 and 314232_SAMN02436109_GCA_000152785_02053) or (314232_SAMN02436109_GCA_000152785_00152 and 314232_SAMN02436109_GCA_000152785_00155 and 314232_SAMN02436109_GCA_000152785_00156 and 314232_SAMN02436109_GCA_000152785_01549 and 314232_SAMN02436109_GCA_000152785_02050) | -
Toluene transport via diffusion | Toluene [periplasm] → Toluene [cytosol] | several | - | - | -
Urea transport via facilitate diffusion (periplasm) | Urea [periplasm] ⇌ Urea [cytosol] | several | - | - | -
D-xylose transport via ABC system (periplasm) | ATP [cytosol] + H2O [cytosol] + D-Xylose [periplasm] → ADP [cytosol] + H+ [cytosol] + Phosphate [cytosol] + D-Xylose [cytosol] | several | - | (314232_SAMN02436109_GCA_000152785_01364 and 314232_SAMN02436109_GCA_000152785_01365) or (314232_SAMN02436109_GCA_000152785_01364 and 314232_SAMN02436109_GCA_000152785_01365 and 314232_SAMN02436109_GCA_000152785_02888) | -
Zinc transport out via antiport (periplasm) | H+ [periplasm] + Potassium [periplasm] + Zinc [cytosol] → H+ [cytosol] + Potassium [cytosol] + Zinc [periplasm] | several | - | 314232_SAMN02436109_GCA_000152785_02844 | -
Autoinducer-2 ABC transporter | ATP [cytosol] + H2O [cytosol] + (2R,4S)-2-methyl-2,3,3,4-tetrahydroxytetrahydrofuran [periplasm] → ADP [cytosol] + H+ [cytosol] + (2R,4S)-2-methyl-2,3,3,4-tetrahydroxytetrahydrofuran [cytosol] + Phosphate [cytosol] | several | - | 314232_SAMN02436109_GCA_000152785_01743 | -
Quorum signal AI-2 exporter | (2R,4S)-2-methyl-2,3,3,4-tetrahydroxytetrahydrofuran [cytosol] → (2R,4S)-2-methyl-2,3,3,4-tetrahydroxytetrahydrofuran [periplasm] | several | - | 314232_SAMN02436109_GCA_000152785_00710 | -
L-alanine transport via ABC system (periplasm) | L-Alanine [periplasm] + ATP [cytosol] + H2O [cytosol] → ADP [cytosol] + L-Alanine [cytosol] + H+ [cytosol] + Phosphate [cytosol] | several | - | (314232_SAMN02436109_GCA_000152785_00152 and 314232_SAMN02436109_GCA_000152785_00153 and 314232_SAMN02436109_GCA_000152785_02050) or (314232_SAMN02436109_GCA_000152785_00152 and 314232_SAMN02436109_GCA_000152785_01549 and 314232_SAMN02436109_GCA_000152785_02050 and 314232_SAMN02436109_GCA_000152785_02051) or (314232_SAMN02436109_GCA_000152785_00152 and 314232_SAMN02436109_GCA_000152785_02050 and 314232_SAMN02436109_GCA_000152785_02051 and 314232_SAMN02436109_GCA_000152785_02053) or (314232_SAMN02436109_GCA_000152785_00152 and 314232_SAMN02436109_GCA_000152785_00155 and 314232_SAMN02436109_GCA_000152785_00156 and 314232_SAMN02436109_GCA_000152785_01549 and 314232_SAMN02436109_GCA_000152785_02050) or (314232_SAMN02436109_GCA_000152785_00952 and 314232_SAMN02436109_GCA_000152785_00953 and 314232_SAMN02436109_GCA_000152785_00954 and 314232_SAMN02436109_GCA_000152785_00955 and 314232_SAMN02436109_GCA_000152785_00956) | -
L-alanine export via facilited diffusion | L-Alanine [cytosol] → L-Alanine [periplasm] | several | - | - | -
L-arabinose transport via ABC system (periplasm) | L-Arabinose [periplasm] + ATP [cytosol] + H2O [cytosol] → ADP [cytosol] + L-Arabinose [cytosol] + H+ [cytosol] + Phosphate [cytosol] | several | 3.6.3.17 | 314232_SAMN02436109_GCA_000152785_01743 or (314232_SAMN02436109_GCA_000152785_01743 and 314232_SAMN02436109_GCA_000152785_02885) | -
L-arabinose transport via proton antiport (periplasm) | L-Arabinose [cytosol] + H+ [periplasm] → L-Arabinose [periplasm] + H+ [cytosol] | several | - | - | -
Arsenate reversible transport via symport (periplasm) | Arsenate [periplasm] + H+ [periplasm] → Arsenate [cytosol] + H+ [cytosol] | several | - | - | -
Arsenate transporter via sodium antiport (periplasm) | Arsenate [cytosol] + Sodium [periplasm] → Arsenate [periplasm] + Sodium [cytosol] | several | - | 314232_SAMN02436109_GCA_000152785_01933 | -
Choline transport via ABC system (periplasm) | ATP [cytosol] + Choline [periplasm] + H2O [cytosol] → ADP [cytosol] + Choline [cytosol] + H+ [cytosol] + Phosphate [cytosol] | several | - | 314232_SAMN02436109_GCA_000152785_00313 and 314232_SAMN02436109_GCA_000152785_00314 and 314232_SAMN02436109_GCA_000152785_00315 | -
Choline transport via proton antiport (periplasm) | Choline [cytosol] + H+ [periplasm] → Choline [periplasm] + H+ [cytosol] | several | - | 314232_SAMN02436109_GCA_000152785_00661 | -
Choline  sodium cotransport | Choline [periplasm] + Sodium [periplasm] → Choline [cytosol] + Sodium [cytosol] | several | - | 314232_SAMN02436109_GCA_000152785_02156 | -
Chromate transport via ABC system (periplasm) | ATP [cytosol] + Chromate [periplasm] + H2O [cytosol] → ADP [cytosol] + Chromate [cytosol] + H+ [cytosol] + Phosphate [cytosol] | several | - | 314232_SAMN02436109_GCA_000152785_02416 | -
Chromate transport out via proton antiport (cytoplasm to periplasm) | Chromate [cytosol] + H+ [periplasm] → Chromate [periplasm] + H+ [cytosol] | several | - | 314232_SAMN02436109_GCA_000152785_00690 | -
L-cysteine uptake via ABC system (periplasm) | ATP [cytosol] + L-Cysteine [periplasm] + H2O [cytosol] → ADP [cytosol] + L-Cysteine [cytosol] + H+ [cytosol] + Phosphate [cytosol] | several | 3.6.3.21 | 314232_SAMN02436109_GCA_000152785_02504 | -
L-cysteine export via facilitated transport | L-Cysteine [cytosol] → L-Cysteine [periplasm] | several | - | 314232_SAMN02436109_GCA_000152785_01384 or 314232_SAMN02436109_GCA_000152785_01438 or 314232_SAMN02436109_GCA_000152785_02385 | -
D-arabinose transport via ABC system (periplasm) | D Arabinose [periplasm] + ATP [cytosol] + H2O [cytosol] → ADP [cytosol] + D Arabinose [cytosol] + H+ [cytosol] + Phosphate [cytosol] | several | - | 314232_SAMN02436109_GCA_000152785_01743 | -
D-arabinose transport via proton antiport (periplasm) | D Arabinose [cytosol] + H+ [periplasm] → D Arabinose [periplasm] + H+ [cytosol] | several | - | - | -
Iron (II) transport via ABC system (GTP) (periplasm) | Fe2+ [periplasm] + GTP [cytosol] + H2O [cytosol] → Fe2+ [cytosol] + GDP [cytosol] + H+ [cytosol] + Phosphate [cytosol] | several | - | 314232_SAMN02436109_GCA_000152785_01165 | -
Iron(II) transport out via antiport (periplasm) | Fe2+ [cytosol] + H+ [periplasm] + Potassium [periplasm] → Fe2+ [periplasm] + H+ [cytosol] + Potassium [cytosol] | several | - | 314232_SAMN02436109_GCA_000152785_02844 | -
Glycine betaine transport via ABC system (periplasm) | ATP [cytosol] + Glycine betaine [periplasm] + H2O [cytosol] → ADP [cytosol] + Glycine betaine [cytosol] + H+ [cytosol] + Phosphate [cytosol] | several | - | (314232_SAMN02436109_GCA_000152785_00313 and 314232_SAMN02436109_GCA_000152785_00314) or (314232_SAMN02436109_GCA_000152785_00313 and 314232_SAMN02436109_GCA_000152785_00314 and 314232_SAMN02436109_GCA_000152785_00315) | -
Glycine betaine transport via proton antiport (periplasm) | Glycine betaine [cytosol] + H+ [periplasm] → Glycine betaine [periplasm] + H+ [cytosol] | several | - | 314232_SAMN02436109_GCA_000152785_00661 | -
Betaine transport  sodium symport | Glycine betaine [periplasm] + Sodium [periplasm] → Glycine betaine [cytosol] + Sodium [cytosol] | several | - | 314232_SAMN02436109_GCA_000152785_02156 | -
Glutathione export via ABC system (cytoplasm to periplasm) | ATP [cytosol] + Reduced glutathione [cytosol] + H2O [cytosol] → ADP [cytosol] + Reduced glutathione [periplasm] + H+ [cytosol] + Phosphate [cytosol] | several | - | - | -
Reduced glutathione via ABC system (periplasm) | ATP [cytosol] + Reduced glutathione [periplasm] + H2O [cytosol] → ADP [cytosol] + Reduced glutathione [cytosol] + H+ [cytosol] + Phosphate [cytosol] | several | - | (314232_SAMN02436109_GCA_000152785_00014 and 314232_SAMN02436109_GCA_000152785_00789 and 314232_SAMN02436109_GCA_000152785_02404 and 314232_SAMN02436109_GCA_000152785_02406) or (314232_SAMN02436109_GCA_000152785_00014 and 314232_SAMN02436109_GCA_000152785_02403 and 314232_SAMN02436109_GCA_000152785_02404 and 314232_SAMN02436109_GCA_000152785_02406) | -
L-homoserineserine efflux via proton symport | H+ [periplasm] + L-Homoserine [cytosol] → H+ [cytosol] + L-Homoserine [periplasm] | several | - | 314232_SAMN02436109_GCA_000152785_02072 | -
L homoserine via proton symport | H+ [periplasm] + L-Homoserine [periplasm] → H+ [cytosol] + L-Homoserine [cytosol] | several | - | - | -
L-leucine transport via ABC system (periplasm) | ATP [cytosol] + H2O [cytosol] + L-Leucine [periplasm] → ADP [cytosol] + H+ [cytosol] + L-Leucine [cytosol] + Phosphate [cytosol] | several | - | (314232_SAMN02436109_GCA_000152785_00152 and 314232_SAMN02436109_GCA_000152785_00153 and 314232_SAMN02436109_GCA_000152785_02050) or (314232_SAMN02436109_GCA_000152785_00154 and 314232_SAMN02436109_GCA_000152785_02048 and 314232_SAMN02436109_GCA_000152785_02053) or (314232_SAMN02436109_GCA_000152785_00954 and 314232_SAMN02436109_GCA_000152785_01551 and 314232_SAMN02436109_GCA_000152785_01552) or (314232_SAMN02436109_GCA_000152785_00152 and 314232_SAMN02436109_GCA_000152785_01549 and 314232_SAMN02436109_GCA_000152785_02050 and 314232_SAMN02436109_GCA_000152785_02051) or (314232_SAMN02436109_GCA_000152785_00152 and 314232_SAMN02436109_GCA_000152785_02050 and 314232_SAMN02436109_GCA_000152785_02051 and 314232_SAMN02436109_GCA_000152785_02053) or (314232_SAMN02436109_GCA_000152785_02650 and 314232_SAMN02436109_GCA_000152785_02651 and 314232_SAMN02436109_GCA_000152785_02652 and 314232_SAMN02436109_GCA_000152785_02653) or (314232_SAMN02436109_GCA_000152785_00152 and 314232_SAMN02436109_GCA_000152785_00155 and 314232_SAMN02436109_GCA_000152785_00156 and 314232_SAMN02436109_GCA_000152785_01549 and 314232_SAMN02436109_GCA_000152785_02050) or (314232_SAMN02436109_GCA_000152785_00952 and 314232_SAMN02436109_GCA_000152785_00953 and 314232_SAMN02436109_GCA_000152785_00954 and 314232_SAMN02436109_GCA_000152785_00955 and 314232_SAMN02436109_GCA_000152785_00956) | -
L-leucine transport out via proton antiport (periplasm) | H+ [periplasm] + L-Leucine [cytosol] → H+ [cytosol] + L-Leucine [periplasm] | several | - | 314232_SAMN02436109_GCA_000152785_02072 | -
L-methionine transport via ABC system (periplasm) | ATP [cytosol] + H2O [cytosol] + L-Methionine [periplasm] → ADP [cytosol] + H+ [cytosol] + L-Methionine [cytosol] + Phosphate [cytosol] | several | - | 314232_SAMN02436109_GCA_000152785_00094 or 314232_SAMN02436109_GCA_000152785_01753 or 314232_SAMN02436109_GCA_000152785_02826 or (314232_SAMN02436109_GCA_000152785_02650 and 314232_SAMN02436109_GCA_000152785_02651 and 314232_SAMN02436109_GCA_000152785_02652 and 314232_SAMN02436109_GCA_000152785_02653) | -
L-methionine tranport out via proton antiport (periplasm) | H+ [periplasm] + L-Methionine [cytosol] → H+ [cytosol] + L-Methionine [periplasm] | several | - | 314232_SAMN02436109_GCA_000152785_02072 | -
Protoheme transport via ABC system  periplasm to cytosol | ATP [cytosol] + H2O [cytosol] + Protoheme [periplasm] → ADP [cytosol] + H+ [cytosol] + Protoheme [cytosol] + Phosphate [cytosol] | several | - | 314232_SAMN02436109_GCA_000152785_01260 and 314232_SAMN02436109_GCA_000152785_01261 and 314232_SAMN02436109_GCA_000152785_01262 | -
Protoheme transport via ABC system (periplasm) | ATP [cytosol] + H2O [cytosol] + Protoheme [cytosol] → ADP [cytosol] + H+ [cytosol] + Protoheme [periplasm] + Phosphate [cytosol] | several | 3.6.3.41 | 314232_SAMN02436109_GCA_000152785_01158 or (314232_SAMN02436109_GCA_000152785_00582 and 314232_SAMN02436109_GCA_000152785_01158) or (314232_SAMN02436109_GCA_000152785_01156 and 314232_SAMN02436109_GCA_000152785_01157) or (314232_SAMN02436109_GCA_000152785_01156 and 314232_SAMN02436109_GCA_000152785_01157 and 314232_SAMN02436109_GCA_000152785_01158) | -
Spermidine transport via ABC system (periplasm) | ATP [cytosol] + H2O [cytosol] + Spermidine [periplasm] → ADP [cytosol] + H+ [cytosol] + Phosphate [cytosol] + Spermidine [cytosol] | several | 3.6.3.31 | 314232_SAMN02436109_GCA_000152785_02157 or (314232_SAMN02436109_GCA_000152785_00698 and 314232_SAMN02436109_GCA_000152785_00889) or (314232_SAMN02436109_GCA_000152785_00698 and 314232_SAMN02436109_GCA_000152785_02157) or (314232_SAMN02436109_GCA_000152785_00027 and 314232_SAMN02436109_GCA_000152785_00887 and 314232_SAMN02436109_GCA_000152785_00888) or (314232_SAMN02436109_GCA_000152785_00887 and 314232_SAMN02436109_GCA_000152785_00888 and 314232_SAMN02436109_GCA_000152785_00889) or (314232_SAMN02436109_GCA_000152785_00887 and 314232_SAMN02436109_GCA_000152785_00888 and 314232_SAMN02436109_GCA_000152785_00889 and 314232_SAMN02436109_GCA_000152785_02160) or (314232_SAMN02436109_GCA_000152785_01281 and 314232_SAMN02436109_GCA_000152785_01282 and 314232_SAMN02436109_GCA_000152785_01283 and 314232_SAMN02436109_GCA_000152785_01284) | -
Spermidine transport out via proton antiport (periplasm) | H+ [periplasm] + Spermidine [cytosol] → H+ [cytosol] + Spermidine [periplasm] | several | - | - | -
L-valine transport via ABC system (periplasm) | ATP [cytosol] + H2O [cytosol] + L-Valine [periplasm] → ADP [cytosol] + H+ [cytosol] + Phosphate [cytosol] + L-Valine [cytosol] | several | - | (314232_SAMN02436109_GCA_000152785_00152 and 314232_SAMN02436109_GCA_000152785_00153 and 314232_SAMN02436109_GCA_000152785_02050) or (314232_SAMN02436109_GCA_000152785_00154 and 314232_SAMN02436109_GCA_000152785_02048 and 314232_SAMN02436109_GCA_000152785_02053) or (314232_SAMN02436109_GCA_000152785_00954 and 314232_SAMN02436109_GCA_000152785_01551 and 314232_SAMN02436109_GCA_000152785_01552) or (314232_SAMN02436109_GCA_000152785_00152 and 314232_SAMN02436109_GCA_000152785_01549 and 314232_SAMN02436109_GCA_000152785_02050 and 314232_SAMN02436109_GCA_000152785_02051) or (314232_SAMN02436109_GCA_000152785_00152 and 314232_SAMN02436109_GCA_000152785_02050 and 314232_SAMN02436109_GCA_000152785_02051 and 314232_SAMN02436109_GCA_000152785_02053) or (314232_SAMN02436109_GCA_000152785_02650 and 314232_SAMN02436109_GCA_000152785_02651 and 314232_SAMN02436109_GCA_000152785_02652 and 314232_SAMN02436109_GCA_000152785_02653) or (314232_SAMN02436109_GCA_000152785_00152 and 314232_SAMN02436109_GCA_000152785_00155 and 314232_SAMN02436109_GCA_000152785_00156 and 314232_SAMN02436109_GCA_000152785_01549 and 314232_SAMN02436109_GCA_000152785_02050) | -
L-valine transport out via proton antiport (periplasm) | H+ [periplasm] + L-Valine [cytosol] → H+ [cytosol] + L-Valine [periplasm] | several | - | 314232_SAMN02436109_GCA_000152785_02792 | -
L-valine reversible transport via proton symport (periplasm) | H+ [periplasm] + L-Valine [periplasm] → H+ [cytosol] + L-Valine [cytosol] | several | - | 314232_SAMN02436109_GCA_000152785_02792 | -